Organism: Bacteroides pyogenes DSM 20611 = JCM 6294
Category: Metabolite Pathway / Metabolic
Propagated by homology from SMP0002051

## Description
L-Carnitine can stimulate anaerobic growth of E.coli when exogenous electron acceptors (i.e. nitrate, etc.) are absent. During anaerobic growth, E.coli can reduce L-carnitine to γ-butyrobetaine by CoA-linked intermediates when carbon and nitrogen are present in the system. Therefore, L-carnitine may act as external electron acceptor for anaerobic growth as well as generation of an osmoprotectant for cell.

Pathway: L-Carnitine Degradation I (SMP0470524)